Pathway: Metabolic pathways - Mangrovivirga cuniculi (part 4 of 6)
KEGG pathway fpf01100
Organism: Mangrovivirga cuniculi (Prokaryotes > Bacteria > Bacteroidota > Mangrovivirga)
The steps and any description are KEGG's general ones. This genome's genes are matched to them by orthology.

[ADP-LDmanHep biosynthesis, sedoheptulose-7P => ADP-LDmanHep (module M00064, partly present)]
(5) ADP-D-glycero-beta-D-manno-heptose <=> ADP-L-glycero-beta-D-manno-heptose. Reaction R05176. No gene is listed for this step.

[Pantothenate biosynthesis, valine/L-aspartate => pantothenate (module M00119, partly present)]
(1) L-Valine <=> 3-Methyl-2-oxobutanoic acid. Reaction R01214 (DCC35_10540, DCC35_18080, DCC35_19340), as in step 5 of module M00019.
(2) 3-Methyl-2-oxobutanoic acid <=> 2-Dehydropantoate. Reaction R01226. No gene is listed for this step.
(3) 2-Dehydropantoate <=> (R)-Pantoate. Reaction R02472. No gene is listed for this step.
(4) New starting compound: L-Aspartate <=> beta-Alanine. L-Aspartate <=> beta-Alanine + CO2 (R00489, EC 4.1.1.11). Catalysed by aspartate 1-decarboxylase: DCC35_02355.
(5) (R)-Pantoate + beta-Alanine <=> Pantothenate. ATP + (R)-Pantoate + beta-Alanine <=> AMP + Diphosphate + Pantothenate (R02473, EC 6.3.2.1). Catalysed by pantoate--beta-alanine ligase: DCC35_02350.

[Isoleucine biosynthesis, pyruvate => 2-oxobutanoate (module M00535, partly present)]
(1) Pyruvate <=> (R)-2-Methylmalate. Reaction R07399. No gene is listed for this step.
(2) (R)-2-Methylmalate <=> 2-Methylmaleate. (R)-2-Methylmalate <=> 2-Methylmaleate + H2O (R03896, EC 4.2.1.35). Catalysed by 3-isopropylmalate/(R)-2-methylmalate dehydratase large subunit: leuC; 3-isopropylmalate/(R)-2-methylmalate dehydratase small subunit: leuD.
(3) 2-Methylmaleate <=> D-erythro-3-Methylmalate. 2-Methylmaleate + H2O <=> D-erythro-3-Methylmalate (R03898, EC 4.2.1.35). Catalysed by 3-isopropylmalate/(R)-2-methylmalate dehydratase large subunit: leuC; 3-isopropylmalate/(R)-2-methylmalate dehydratase small subunit: leuD.
(4) D-erythro-3-Methylmalate <=> 2-Oxobutanoate. 2-Oxobutanoate + CO2 + NADH + H+ <=> D-erythro-3-Methylmalate + NAD+ (R00994, EC 1.1.1.85). Catalysed by 3-isopropylmalate dehydrogenase: leuB.

[Serine biosynthesis, glycerate-3P => serine (module M00020, partly present)]
(1) 3-Phospho-D-glycerate <=> 3-Phosphonooxypyruvate. 3-Phospho-D-glycerate + NAD+ <=> 3-Phosphonooxypyruvate + NADH + H+ (R01513, EC 1.1.1.95). Catalysed by D-3-phosphoglycerate dehydrogenase / 2-oxoglutarate reductase: DCC35_16410.
(2) 3-Phosphonooxypyruvate <=> O-Phospho-L-serine. O-Phospho-L-serine + 2-Oxoglutarate <=> 3-Phosphonooxypyruvate + L-Glutamate (R04173, EC 2.6.1.52). Catalysed by phosphoserine aminotransferase: DCC35_14470, DCC35_15620.
(3) O-Phospho-L-serine <=> L-Serine. Reaction R00582. No gene is listed for this step.

[Polyamine biosynthesis, arginine => agmatine => putrescine => spermidine (module M00133, partly present)]
(1) L-Arginine <=> Agmatine. L-Arginine <=> Agmatine + CO2 (R00566, EC 4.1.1.19). Catalysed by arginine decarboxylase: DCC35_08055.
(2) Agmatine <=> Putrescine. Agmatine + H2O <=> Putrescine + Urea (R01157, EC 3.5.3.11). Catalysed by agmatinase: DCC35_11205.
(3) New starting compound: S-Adenosyl-L-methionine <=> S-Adenosylmethioninamine. Reaction R00178. No gene is listed for this step.
(4) S-Adenosylmethioninamine + Putrescine <=> Spermidine. Reaction R01920. No gene is listed for this step.

[GABA biosynthesis, eukaryotes, putrescine => GABA (module M00135, partly present)]
(1) Putrescine <=> N-Acetylputrescine. Reaction R01156. No gene is listed for this step.
(2) N-Acetylputrescine <=> N4-Acetylaminobutanal. N-Acetylputrescine + H2O + Oxygen <=> N4-Acetylaminobutanal + Ammonia + Hydrogen peroxide (R04025, EC 1.4.3.4). Catalysed by monoamine oxidase: DCC35_18265.
(3) N4-Acetylaminobutanal <=> 4-Acetamidobutanoate. N4-Acetylaminobutanal + NAD+ + H2O <=> 4-Acetamidobutanoate + NADH + H+ (R05050, EC 1.2.1.3). Catalysed by aldehyde dehydrogenase (NAD+): DCC35_02750.
(4) 4-Acetamidobutanoate <=> 4-Aminobutanoate. Reaction R01987. No gene is listed for this step.

[Propanoyl-CoA metabolism, propanoyl-CoA => succinyl-CoA (module M00741, partly present)]
(1) Propanoyl-CoA <=> (S)-Methylmalonyl-CoA. Reaction R01859. No gene is listed for this step.
(2) (S)-Methylmalonyl-CoA <=> (R)-Methylmalonyl-CoA. (R)-Methylmalonyl-CoA <=> (S)-Methylmalonyl-CoA (R02765, EC 5.1.99.1). Catalysed by methylmalonyl-CoA/ethylmalonyl-CoA epimerase: mce (DCC35_17510).
(3) (R)-Methylmalonyl-CoA <=> Succinyl-CoA (R00833, EC 5.4.99.2). Catalysed by methylmalonyl-CoA mutase: DCC35_04025, DCC35_04030.

[Galactose degradation, Leloir pathway, galactose => alpha-D-glucose-1P (module M00632, partly present)]
(1) D-Galactose <=> alpha-D-Galactose. Reaction R10619. No gene is listed for this step.
(2) alpha-D-Galactose <=> alpha-D-Galactose 1-phosphate. ATP + alpha-D-Galactose <=> ADP + alpha-D-Galactose 1-phosphate (R01092, EC 2.7.1.6). Catalysed by galactokinase: galK (DCC35_11075).
(3) alpha-D-Galactose 1-phosphate + UDP-glucose <=> UDP-alpha-D-galactose + D-Glucose 1-phosphate. Reaction R00955. No gene is listed for this step.
(4) UDP-alpha-D-galactose <=> UDP-glucose. UDP-glucose <=> UDP-alpha-D-galactose (R00291, EC 5.1.3.2). Catalysed by UDP-glucose 4-epimerase: galE (DCC35_00865), DCC35_09890.

[Phosphatidylethanolamine (PE) biosynthesis, PA => PS => PE (module M00093, partly present)]
(1) Phosphatidate <=> CDP-diacylglycerol. CTP + Phosphatidate <=> Diphosphate + CDP-diacylglycerol (R01799, EC 2.7.7.41). Catalysed by phosphatidate cytidylyltransferase: DCC35_01490.
(2) CDP-diacylglycerol <=> Phosphatidylserine. Reaction R01800. No gene is listed for this step.
(3) Phosphatidylserine <=> Phosphatidylethanolamine. Phosphatidylserine <=> Phosphatidylethanolamine + CO2 (R02055, EC 4.1.1.65). Catalysed by phosphatidylserine decarboxylase: DCC35_01500.

[Lipoic acid biosynthesis, plants and bacteria, octanoyl-ACP => dihydrolipoyl-E2/H (module M00881, partly present)]
(1) Octanoyl-[acp] <=> [Lipoyl-carrier protein E2]-N6-octanoyl-L-lysine. Reaction R12427. No gene is listed for this step.
(2) [Lipoyl-carrier protein E2]-N6-octanoyl-L-lysine <=> Enzyme N6-(dihydrolipoyl)lysine. [Lipoyl-carrier protein E2]-N6-octanoyl-L-lysine + [Fe-S] cluster scaffold protein carrying a [4Fe-4S]2+ cluster + 2 S-Adenosyl-L-methionine + 2 Reduced [2Fe-2S] ferredoxin + 8 H+ <=> Enzyme N6-(dihydrolipoyl)lysine + [Fe-S] cluster scaffold protein + 2 Hydrogen sulfide + 4 Fe2+ + 2 L-Methionine + 2 5'-Deoxyadenosine + 2 Oxidized [2Fe-2S] ferredoxin (R12423, EC 2.8.1.8). Catalysed by lipoyl synthase: lipA (DCC35_01635).
(3) From the substrate of step 1: Octanoyl-[acp] <=> [Glycine cleavage system H]-N6-octanoyl-L-lysine. Reaction R12428. No gene is listed for this step.
(4) [Glycine cleavage system H]-N6-octanoyl-L-lysine <=> Dihydrolipoylprotein. [Glycine cleavage system H]-N6-octanoyl-L-lysine + [Fe-S] cluster scaffold protein carrying a [4Fe-4S]2+ cluster + 2 S-Adenosyl-L-methionine + 2 Reduced [2Fe-2S] ferredoxin + 8 H+ <=> Dihydrolipoylprotein + [Fe-S] cluster scaffold protein + 2 Hydrogen sulfide + 4 Fe2+ + 2 L-Methionine + 2 5'-Deoxyadenosine + 2 Oxidized [2Fe-2S] ferredoxin (R12424, EC 2.8.1.8). Catalysed by lipoyl synthase: lipA.

[Guanine ribonucleotide degradation, GMP => Urate (module M00959, partly present)]
(1) GMP <=> Guanosine. GMP + H2O <=> Guanosine + Orthophosphate (R01227, EC 3.1.3.5). Catalysed by 5'/3'-nucleotidase: DCC35_09445.
(2) Guanosine <=> Guanine. Guanosine + Orthophosphate <=> Guanine + alpha-D-Ribose 1-phosphate (R02147, EC 2.4.2.1). Catalysed by purine-nucleoside phosphorylase: DCC35_07315.
(3) Guanine <=> Xanthine. Reaction R01676. No gene is listed for this step.
(4) Xanthine <=> Urate. Reaction R02103 or R02107. No gene is listed for this step.

[GDP-DDmanHep biosynthesis, sedoheptulose-7P => GDP-DDmanHep (module M01028, partly present)]
(1) Sedoheptulose 7-phosphate <=> D-glycero-alpha-D-manno-Heptose 7-phosphate (R09769, EC 5.3.1.28). Catalysed by D-sedoheptulose 7-phosphate isomerase: gmhA.
(2) D-glycero-alpha-D-manno-Heptose 7-phosphate <=> D-glycero-alpha-D-manno-Heptose 1,7-bisphosphate. Reaction R09770. No gene is listed for this step.
(3) D-glycero-alpha-D-manno-Heptose 1,7-bisphosphate <=> D-glycero-alpha-D-manno-Heptose 1-phosphate. D-glycero-alpha-D-manno-Heptose 1,7-bisphosphate + H2O <=> D-glycero-alpha-D-manno-Heptose 1-phosphate + Orthophosphate (R09771, EC 3.1.3.83). Catalysed by D-glycero-D-manno-heptose 1,7-bisphosphate phosphatase: DCC35_08045.
(4) D-glycero-alpha-D-manno-Heptose 1-phosphate <=> GDP-D-glycero-alpha-D-manno-heptose. Reaction R09772. No gene is listed for this step.

[Lutein biosynthesis, plants, lycopene => lutein (module M01040, partly present)]
(1) Lycopene <=> delta-Carotene. Reaction R06963. No gene is listed for this step.
(2) delta-Carotene <=> alpha-Carotene (R06962, EC 5.5.1.19). Catalysed by lycopene beta-cyclase: DCC35_05035.
(3) alpha-Carotene <=> Zeinoxanthin. alpha-Carotene + 2 Reduced ferredoxin + H+ + Oxygen <=> Zeinoxanthin + 2 Oxidized ferredoxin + H2O (R07530, EC 1.14.15.24). Catalysed by beta-carotene 3-hydroxylase: DCC35_01750.
(4) Zeinoxanthin <=> Lutein. Reaction R07531. No gene is listed for this step.

[Further reactions]
3-Oxopropanoate <=> 3-Hydroxypropanoate. 3-Hydroxypropanoate + NADP+ <=> 3-Oxopropanoate + NADPH + H+ (R09289, EC 1.1.1.-). Catalysed by 3-hydroxy acid dehydrogenase / malonic semialdehyde reductase: DCC35_06370.
Catechol <=> 2-Hydroxymuconate semialdehyde. Catechol + Oxygen <=> 2-Hydroxymuconate semialdehyde (R00816, EC 1.13.11.2). Catalysed by catechol 2,3-dioxygenase: DCC35_12010.
4-Methylcatechol <=> 2-Hydroxy-5-methyl-cis,cis-muconic semialdehyde. 4-Methylcatechol + Oxygen <=> 2-Hydroxy-5-methyl-cis,cis-muconic semialdehyde (R05295, EC 1.13.11.2). Catalysed by catechol 2,3-dioxygenase: DCC35_12010.
3-Oxo-OPC8-CoA <=> OPC6-CoA. OPC6-CoA + Acetyl-CoA <=> CoA + 3-Oxo-OPC8-CoA (R07891, EC 2.3.1.16). Catalysed by acetyl-CoA acyltransferase: DCC35_02440.
3-Oxo-OPC6-CoA <=> OPC4-CoA. OPC4-CoA + Acetyl-CoA <=> CoA + 3-Oxo-OPC6-CoA (R07895, EC 2.3.1.16). Catalysed by acetyl-CoA acyltransferase: DCC35_02440.
3-Oxo-OPC4-CoA <=> (+)-7-Isojasmonic acid CoA. (+)-7-Isojasmonic acid CoA + Acetyl-CoA <=> CoA + 3-Oxo-OPC4-CoA (R07899, EC 2.3.1.16). Catalysed by acetyl-CoA acyltransferase: DCC35_02440.
Pyruvate <=> Oxaloacetate. ATP + Pyruvate + HCO3- <=> ADP + Orthophosphate + Oxaloacetate (R00344, EC 6.4.1.1). Catalysed by pyruvate carboxylase: DCC35_06210.
(2S)-Ethylmalonyl-CoA <=> (2R)-Ethylmalonyl-CoA (R09979, EC 5.1.99.1). Catalysed by methylmalonyl-CoA/ethylmalonyl-CoA epimerase: mce.
2-Oxoglutarate <=> L-Glutamate. L-Glutamate + NADP+ + H2O <=> 2-Oxoglutarate + Ammonia + NADPH + H+ (R00248, EC 1.4.1.13, 1.4.1.3, 1.4.1.4). Catalysed by glutamate dehydrogenase (NAD(P)+): DCC35_01495; glutamate dehydrogenase (NADP+): DCC35_05395; glutamate synthase (NADPH) small chain: DCC35_14600.
D-Erythrose 4-phosphate + Glycerone phosphate <=> Sedoheptulose 1,7-bisphosphate. Sedoheptulose 1,7-bisphosphate <=> Glycerone phosphate + D-Erythrose 4-phosphate (R01829, EC 4.1.2.13). Catalysed by fructose-bisphosphate aldolase, class II: DCC35_09615; fructose-bisphosphate aldolase, class I: DCC35_00065, DCC35_20665.
5-Oxopentanoate <=> Glutarate. 5-Oxopentanoate + NAD+ + H2O <=> Glutarate + NADH + H+ (R02401, EC 1.2.1.20). Catalysed by succinate-semialdehyde dehydrogenase / glutarate-semialdehyde dehydrogenase: DCC35_04120.
(S)-2-Hydroxyglutarate <=> 2-Oxoglutarate. (S)-2-Hydroxyglutarate + Quinone <=> 2-Oxoglutarate + Hydroquinone (R12217, EC 1.1.5.13). Catalysed by (S)-2-hydroxyglutarate dehydrogenase: DCC35_12475.
Glutaryl-CoA <=> Crotonoyl-CoA. Glutaryl-CoA + Electron-transferring flavoprotein <=> Crotonoyl-CoA + Reduced electron-transferring flavoprotein + CO2 (R02488, EC 1.3.8.6). Catalysed by glutaryl-CoA dehydrogenase: DCC35_17725.
L-2-Aminoadipate 6-semialdehyde <=> L-2-Aminoadipate (R13037). Catalysed by L-aminoadipate-semialdehyde dehydrogenase: DCC35_05610.
Hydroxypyruvate <=> D-Glycerate. D-Glycerate + NAD+ <=> Hydroxypyruvate + NADH + H+ (R01388, EC 1.1.1.29). Catalysed by glycerate dehydrogenase: DCC35_05055.
D-Glycerate <=> 2-Phospho-D-glycerate. D-Glycerate + ATP <=> 2-Phospho-D-glycerate + ADP (R08572, EC 2.7.1.165). Catalysed by glycerate 2-kinase: DCC35_02710.
Uridine <=> alpha-D-Ribose 1-phosphate. Uridine + Orthophosphate <=> Uracil + alpha-D-Ribose 1-phosphate (R01876, EC 2.4.2.3). Catalysed by uridine phosphorylase: DCC35_08305.
Thiamin monophosphate <=> Thiamin diphosphate. ATP + Thiamin monophosphate <=> ADP + Thiamin diphosphate (R00617, EC 2.7.4.16). Catalysed by thiamine-monophosphate kinase: thiL (DCC35_17515).
UDP-glucose <=> UDP-glucuronate. UDP-glucose + H2O + 2 NAD+ <=> UDP-glucuronate + 2 NADH + 2 H+ (R00286, EC 1.1.1.22). Catalysed by UDPglucose 6-dehydrogenase: DCC35_00855.
D-Glucuronate <=> L-Gulonate. L-Gulonate + NADP+ <=> D-Glucuronate + NADPH + H+ (R01481, EC 1.1.1.2). Catalysed by alcohol dehydrogenase (NADP+): DCC35_11485.
Cob(II)yrinate a,c diamide <=> Adenosyl cobyrinate a,c diamide. 2 ATP + 2 Cob(II)yrinate a,c diamide + [Reduced NADPH---hemoprotein reductase] <=> 2 Triphosphate + 2 Adenosyl cobyrinate a,c diamide + [Oxidized NADPH---hemoprotein reductase] (R12184, EC 2.5.1.17). Catalysed by cob(I)alamin adenosyltransferase: DCC35_18085.
trans-3-Hydroxycinnamate <=> trans-2,3-Dihydroxycinnamate. trans-3-Hydroxycinnamate + Oxygen + NADH + H+ <=> trans-2,3-Dihydroxycinnamate + H2O + NAD+ (R06787, EC 1.14.13.127). Catalysed by 3-(3-hydroxy-phenyl)propionate hydroxylase: DCC35_10300.
Phenylacetyl-CoA <=> 2-(1,2-Epoxy-1,2-dihydrophenyl)acetyl-CoA. Phenylacetyl-CoA + Oxygen + NADPH + H+ <=> 2-(1,2-Epoxy-1,2-dihydrophenyl)acetyl-CoA + H2O + NADP+ (R09838, EC 1.14.13.149). Catalysed by ring-1,2-phenylacetyl-CoA epoxidase subunit PaaE: DCC35_04610.
(3S)-3-Hydroxyadipyl-CoA <=> 3-Oxoadipyl-CoA. (3S)-3-Hydroxyadipyl-CoA + NAD+ <=> 3-Oxoadipyl-CoA + NADH + H+ (R06941, EC 1.1.1.157). Catalysed by 3-hydroxybutyryl-CoA dehydrogenase: DCC35_09600, DCC35_11650, DCC35_11655.
3-Oxoadipyl-CoA <=> Succinyl-CoA. Succinyl-CoA + Acetyl-CoA <=> CoA + 3-Oxoadipyl-CoA (R00829, EC 2.3.1.16). Catalysed by acetyl-CoA acyltransferase: DCC35_02440.
Coproporphyrin III <=> Fe-coproporphyrin III. Fe-coproporphyrin III + 2 H+ <=> Coproporphyrin III + Fe2+ (R11329, EC 4.99.1.9). Catalysed by protoporphyrin/coproporphyrin ferrochelatase: DCC35_01930.
L-Leucine <=> 4-Methyl-2-oxopentanoate. L-Leucine + 2-Oxoglutarate <=> 4-Methyl-2-oxopentanoate + L-Glutamate (R01090, EC 2.6.1.42). Catalysed by branched-chain amino acid aminotransferase: DCC35_10540, DCC35_18080, DCC35_19340.
4-Methyl-2-oxopentanoate + Thiamin diphosphate <=> 3-Methyl-1-hydroxybutyl-ThPP + CO2 (R07601, EC 1.2.4.4). Catalysed by 2-oxoisovalerate dehydrogenase E1 component: DCC35_01605.
3-Methyl-1-hydroxybutyl-ThPP + Enzyme N6-(lipoyl)lysine <=> [Dihydrolipoyllysine-residue (2-methylpropanoyl)transferase] S-(3-methylbutanoyl)dihydrolipoyllysine + Thiamin diphosphate (R07602, EC 1.2.4.4). Catalysed by 2-oxoisovalerate dehydrogenase E1 component: DCC35_01605.
3-Methylcrotonyl-CoA <=> 3-Methylglutaconyl-CoA. ATP + 3-Methylcrotonyl-CoA + HCO3- <=> ADP + Orthophosphate + 3-Methylglutaconyl-CoA (R04138, EC 6.4.1.4). Catalysed by 3-methylcrotonyl-CoA carboxylase beta subunit: DCC35_04575.
(S)-3-Hydroxy-3-methylglutaryl-CoA <=> Acetoacetate. (S)-3-Hydroxy-3-methylglutaryl-CoA <=> Acetyl-CoA + Acetoacetate (R01360, EC 4.1.3.4). Catalysed by hydroxymethylglutaryl-CoA lyase: DCC35_09020.
Oxaloacetate <=> L-Aspartate. L-Aspartate + 2-Oxoglutarate <=> Oxaloacetate + L-Glutamate (R00355, EC 2.6.1.1). Catalysed by aspartate aminotransferase: DCC35_05810.
Anthraniloyl-CoA <=> 2-Methylquinolin-4-ol. Anthraniloyl-CoA + 2 Malonyl-CoA <=> 2-Methylquinolin-4-ol + 3 CO2 + 3 CoA (R12049, EC 2.3.1.-). Catalysed by acyl carrier protein: DCC35_08555.
Indoleglycerol phosphate <=> Indole. Indoleglycerol phosphate <=> Indole + D-Glyceraldehyde 3-phosphate (R02340, EC 4.2.1.20). Catalysed by tryptophan synthase alpha chain: DCC35_15305; tryptophan synthase beta chain: trpB.
Nitrous oxide <=> Nitrogen. Nitrogen + 2 Ferricytochrome c + H2O <=> Nitrous oxide + 2 Ferrocytochrome c + 2 H+ (R02804, EC 1.7.2.4). Catalysed by nitrous-oxide reductase: DCC35_17090.
7,8-Dihydroneopterin 3'-triphosphate <=> 6-Carboxy-5,6,7,8-tetrahydropterin. 7,8-Dihydroneopterin 3'-triphosphate + H2O <=> 6-Carboxy-5,6,7,8-tetrahydropterin + Acetaldehyde + Triphosphate (R09959, EC 4.1.2.50). Catalysed by 6-pyruvoyltetrahydropterin/6-carboxytetrahydropterin synthase: DCC35_04830, DCC35_09875.
2,3,4,5-Tetrahydrodipicolinate <=> LL-2,6-Diaminoheptanedioate. LL-2,6-Diaminoheptanedioate + 2-Oxoglutarate <=> 2,3,4,5-Tetrahydrodipicolinate + L-Glutamate + H2O (R07613, EC 2.6.1.83). Catalysed by LL-diaminopimelate aminotransferase: DCC35_10255.
Phosphoenolpyruvate + D-Erythrose 4-phosphate <=> 2-Dehydro-3-deoxy-D-arabino-heptonate 7-phosphate. Phosphoenolpyruvate + D-Erythrose 4-phosphate + H2O <=> 2-Dehydro-3-deoxy-D-arabino-heptonate 7-phosphate + Orthophosphate (R01826, EC 2.5.1.54). Catalysed by 3-deoxy-7-phosphoheptulonate synthase: aroF (DCC35_15300).
2-Dehydro-3-deoxy-D-arabino-heptonate 7-phosphate <=> 3-Dehydroquinate. 2-Dehydro-3-deoxy-D-arabino-heptonate 7-phosphate <=> 3-Dehydroquinate + Orthophosphate (R03083, EC 4.2.3.4). Catalysed by 3-dehydroquinate synthase: aroB (DCC35_04525).
3-Dehydroquinate <=> 3-Dehydroshikimate. 3-Dehydroquinate <=> 3-Dehydroshikimate + H2O (R03084, EC 4.2.1.10). Catalysed by 3-dehydroquinate dehydratase II: aroQ (DCC35_08250).
Shikimate <=> Shikimate 3-phosphate. ATP + Shikimate <=> ADP + Shikimate 3-phosphate (R02412, EC 2.7.1.71). Catalysed by shikimate kinase: DCC35_17905.
Acetate <=> Acetyl-CoA. ATP + Acetate + CoA <=> AMP + Diphosphate + Acetyl-CoA (R00235, EC 6.2.1.1). Catalysed by acetyl-CoA synthetase: acs (DCC35_14395).
5,10-Methylenetetrahydrofolate <=> 5-Methyltetrahydrofolate. 5-Methyltetrahydrofolate + NAD+ <=> 5,10-Methylenetetrahydrofolate + NADH + H+ (R07168, EC 1.5.1.54). Catalysed by methylenetetrahydrofolate reductase (NADH): metF (DCC35_09015).
2-Oxo-3-hydroxy-4-phosphobutanoate <=> O-Phospho-4-hydroxy-L-threonine. O-Phospho-4-hydroxy-L-threonine + 2-Oxoglutarate <=> 2-Oxo-3-hydroxy-4-phosphobutanoate + L-Glutamate (R05085, EC 2.6.1.52). Catalysed by phosphoserine aminotransferase: DCC35_14470, DCC35_15620.
3-Amino-2-oxopropyl phosphate <=> Pyridoxine phosphate. 3-Amino-2-oxopropyl phosphate + 1-Deoxy-D-xylulose 5-phosphate <=> Pyridoxine phosphate + Orthophosphate + 2 H2O (R05838, EC 2.6.99.2). Catalysed by pyridoxine 5-phosphate synthase: DCC35_00815.
Pyridoxine phosphate <=> Pyridoxal phosphate. Pyridoxine phosphate + Oxygen <=> Hydrogen peroxide + Pyridoxal phosphate (R00278, EC 1.4.3.5). Catalysed by pyridoxamine 5'-phosphate oxidase: DCC35_14010, pdxH (DCC35_14225).
IMP <=> Inosine. IMP + H2O <=> Inosine + Orthophosphate (R01126, EC 3.1.3.5). Catalysed by 5'/3'-nucleotidase: DCC35_09445.
AMP <=> Adenosine. AMP + H2O <=> Adenosine + Orthophosphate (R00183, EC 3.1.3.5). Catalysed by 5'/3'-nucleotidase: DCC35_09445.
Inosine <=> Hypoxanthine. Inosine + Orthophosphate <=> Hypoxanthine + alpha-D-Ribose 1-phosphate (R01863, EC 2.4.2.1). Catalysed by purine-nucleoside phosphorylase: DCC35_07315.
Thiamin monophosphate <=> Thiamine. Thiamin monophosphate + H2O <=> Thiamine + Orthophosphate (R02135, EC 3.1.3.1, 3.1.3.100). Catalysed by alkaline phosphatase: DCC35_07380; ribosome biogenesis GTPase / thiamine phosphate phosphatase: rsgA (DCC35_06285).
L-Tryptophan <=> Tryptamine. L-Tryptophan <=> Tryptamine + CO2 (R00685, EC 4.1.1.105, 4.1.1.28). Catalysed by aromatic-L-amino-acid/L-tryptophan decarboxylase: DCC35_17975.
2-trans,6-trans-Farnesal <=> Farnesoic acid. 2-trans,6-trans-Farnesal + NAD+ + H2O <=> Farnesoic acid + NADH + H+ (R08146, EC 1.2.1.3). Catalysed by aldehyde dehydrogenase (NAD+): DCC35_02750.
ADP-glucose <=> Amylose. ADP-glucose + Amylose <=> ADP + Amylose (R02421, EC 2.4.1.21). Catalysed by starch synthase: DCC35_02345.
Amylose <=> Starch (R02110, EC 2.4.1.18). Catalysed by 1,4-alpha-glucan branching enzyme: DCC35_11550.
L-Threonine <=> 2-Oxobutanoate. L-Threonine <=> 2-Oxobutanoate + Ammonia (R00996, EC 4.3.1.19). Catalysed by threonine dehydratase: DCC35_19365.
(Gal)1 (GlcNAc)2 (S)1 <=> (Gal)1 (GlcNAc)1 (S)1. G13074 + H2O <=> G01391 + N-Acetyl-D-glucosamine (R07809, EC 3.2.1.52). Catalysed by hexosaminidase: DCC35_07550, DCC35_13525.
(Gal)1 (GlcNAc)2 (S)2 <=> (Gal)1 (GlcNAc)1 (S)1. G13073 + H2O <=> G01391 + N-Acetyl-D-glucosamine 6-sulfate (R07810, EC 3.2.1.52). Catalysed by hexosaminidase: DCC35_07550, DCC35_13525.
7,8-Dihydroneopterin 3'-triphosphate <=> 6-Pyruvoyltetrahydropterin. 7,8-Dihydroneopterin 3'-triphosphate <=> 6-Pyruvoyltetrahydropterin + Triphosphate (R04286, EC 4.2.3.12). Catalysed by 6-pyruvoyltetrahydropterin/6-carboxytetrahydropterin synthase: DCC35_04830, DCC35_09875.
L-Serine <=> O-Acetyl-L-serine. L-Serine + Acetyl-CoA <=> O-Acetyl-L-serine + CoA (R00586, EC 2.3.1.30). Catalysed by serine O-acetyltransferase: DCC35_11430.
L-Tyrosine <=> Tyramine. L-Tyrosine <=> Tyramine + CO2 (R00736, EC 4.1.1.28). Catalysed by aromatic-L-amino-acid/L-tryptophan decarboxylase: DCC35_17975.
Ammonia <=> L-Glutamine. ATP + L-Glutamate + Ammonia <=> ADP + Orthophosphate + L-Glutamine (R00253, EC 6.3.1.2). Catalysed by glutamine synthetase: DCC35_09780.
N-Acetylornithine <=> L-Ornithine. N-Acetylornithine + H2O <=> Acetate + L-Ornithine (R00669, EC 3.5.1.16). Catalysed by acetylornithine deacetylase: DCC35_16965.
L-Arginine <=> L-Ornithine + Urea. L-Arginine + H2O <=> L-Ornithine + Urea (R00551, EC 3.5.3.1). Catalysed by arginase: rocF (DCC35_08060).
D-Glucuronate <=> D-Fructuronate (R01482, EC 5.3.1.12). Catalysed by glucuronate isomerase: DCC35_00190.
Homogentisate <=> 4-Maleylacetoacetate. Homogentisate + Oxygen <=> 4-Maleylacetoacetate (R02519, EC 1.13.11.5). Catalysed by homogentisate 1,2-dioxygenase: DCC35_00935.
4-Fumarylacetoacetate <=> Acetoacetate + Fumarate. Acetoacetate + Fumarate <=> 4-Fumarylacetoacetate + H2O (R01364, EC 3.7.1.2). Catalysed by fumarylacetoacetase: fahA (DCC35_06510).
O-Phospho-L-homoserine <=> L-Threonine. O-Phospho-L-homoserine + H2O <=> L-Threonine + Orthophosphate (R01466, EC 4.2.3.1). Catalysed by threonine synthase: DCC35_15210.
5-Carboxymethyl-2-hydroxymuconate <=> 5-Carboxy-2-oxohept-3-enedioate (R04379, EC 5.3.3.10). Catalysed by 5-carboxymethyl-2-hydroxymuconate isomerase: DCC35_13015.
L-Serine <=> Pyruvate. L-Serine <=> Pyruvate + Ammonia (R00220, EC 4.3.1.17, 4.3.1.19). Catalysed by L-serine dehydratase: sdaAA (DCC35_05835), sdaAB (DCC35_14940); threonine dehydratase: DCC35_19365.
3-Aminopropanal <=> beta-Alanine. 3-Aminopropanal + NAD+ + H2O <=> beta-Alanine + NADH + H+ (R00904, EC 1.2.1.3). Catalysed by aldehyde dehydrogenase (NAD+): DCC35_02750.
8-Amino-7-(carboxyamino)nonanoate <=> Dethiobiotin. 8-Amino-7-(carboxyamino)nonanoate + ATP <=> Dethiobiotin + ADP + Orthophosphate (R12934, EC 6.3.3.3). Catalysed by dethiobiotin synthetase: bioD.
L-Histidine <=> Hercynine. L-Histidine + 3 S-Adenosyl-L-methionine + H+ <=> Hercynine + 3 S-Adenosyl-L-homocysteine (R01169, EC 2.1.1.44). Catalysed by L-histidine Nalpha-methyltransferase: DCC35_11840.
Decaprenol phosphate + UDP-N-acetyl-D-glucosamine <=> GlcNAc-pyrophosphoryldecaprenol. UDP-N-acetyl-D-glucosamine + Decaprenol phosphate <=> UMP + GlcNAc-pyrophosphoryldecaprenol (R12075, EC 2.7.8.35). Catalysed by UDP-GlcNAc:undecaprenyl-phosphate/decaprenyl-phosphate GlcNAc-1-phosphate transferase: DCC35_02990.
1D-myo-Inositol 3-phosphate <=> myo-Inositol. 1D-myo-Inositol 3-phosphate + H2O <=> myo-Inositol + Orthophosphate (R01187, EC 3.1.3.25). Catalysed by myo-inositol-1(or 4)-monophosphatase: DCC35_01055.
5-Hydroxy-L-tryptophan <=> Serotonin. 5-Hydroxy-L-tryptophan <=> Serotonin + CO2 (R02701, EC 4.1.1.28). Catalysed by aromatic-L-amino-acid/L-tryptophan decarboxylase: DCC35_17975.
3,4-Dihydroxy-L-phenylalanine <=> Dopamine. 3,4-Dihydroxy-L-phenylalanine <=> Dopamine + CO2 (R02080, EC 4.1.1.28). Catalysed by aromatic-L-amino-acid/L-tryptophan decarboxylase: DCC35_17975.
1-Acyl-sn-glycerol 3-phosphate <=> Phosphatidate. Phosphatidate + CoA <=> 1-Acyl-sn-glycerol 3-phosphate + Acyl-CoA (R02241, EC 2.3.1.51). Catalysed by 1-acyl-sn-glycerol-3-phosphate acyltransferase: DCC35_07965, DCC35_18105.
2,5-Dioxopentanoate <=> 2-Oxoglutarate. 2,5-Dioxopentanoate + NADP+ + H2O <=> 2-Oxoglutarate + NADPH + H+ (R00264, EC 1.2.1.3). Catalysed by aldehyde dehydrogenase (NAD+): DCC35_02750.
Canthaxanthin <=> Phoenicoxanthin. Canthaxanthin + 2 Reduced ferredoxin + H+ + Oxygen <=> Phoenicoxanthin + 2 Oxidized ferredoxin + H2O (R07568, EC 1.14.15.24). Catalysed by beta-carotene 3-hydroxylase: DCC35_01750.
Phoenicoxanthin <=> Astaxanthin. Phoenicoxanthin + 2 Reduced ferredoxin + H+ + Oxygen <=> Astaxanthin + 2 Oxidized ferredoxin + H2O (R07572, EC 1.14.15.24). Catalysed by beta-carotene 3-hydroxylase: DCC35_01750.
1,6-Anhydro-N-acetyl-beta-muramate <=> N-Acetylmuramic acid 6-phosphate. ATP + 1,6-Anhydro-N-acetyl-beta-muramate + H2O <=> ADP + N-Acetylmuramic acid 6-phosphate (R12755, EC 2.7.1.170). Catalysed by anhydro-N-acetylmuramic acid kinase: DCC35_01525.
Succinate semialdehyde <=> Succinate. Succinate semialdehyde + NAD+ + H2O <=> Succinate + NADH + H+ (R00713, EC 1.2.1.16). Catalysed by succinate-semialdehyde dehydrogenase / glutarate-semialdehyde dehydrogenase: DCC35_04120.
Succinate semialdehyde <=> Succinate. Succinate semialdehyde + NADP+ + H2O <=> Succinate + NADPH + H+ (R00714, EC 1.2.1.16, 1.2.1.79). Catalysed by succinate-semialdehyde dehydrogenase / glutarate-semialdehyde dehydrogenase: DCC35_04120.
alpha-D-Glucose 6-phosphate <=> D-Glucose 1-phosphate. D-Glucose 1-phosphate <=> alpha-D-Glucose 6-phosphate (R00959, EC 5.4.2.2). Catalysed by phosphoglucomutase: DCC35_08895.
Pectin <=> Pectate. Pectin + n H2O <=> n Methanol + Pectate (R02362, EC 3.1.1.11). Catalysed by pectinesterase: DCC35_00235, DCC35_00260.
L-Ornithine <=> D-Ornithine (R00672, EC 5.1.1.12). Catalysed by ornithine racemase: DCC35_02060.
L-Arogenate <=> L-Phenylalanine. L-Arogenate <=> L-Phenylalanine + H2O + CO2 (R00691, EC 4.2.1.51). Catalysed by chorismate mutase / prephenate dehydratase: DCC35_01870.
L-Glutamate 5-semialdehyde <=> L-Glutamate. L-Glutamate 5-semialdehyde + NADP+ + H2O <=> L-Glutamate + NADPH + H+ (R13148, EC 1.2.1.88). Catalysed by 1-pyrroline-5-carboxylate dehydrogenase: pruA (DCC35_05575).
2,4-Diacetamido-2,4,6-trideoxy-D-mannopyranose <=> N,N'-Diacetyllegionaminate. 2,4-Diacetamido-2,4,6-trideoxy-D-mannopyranose + Phosphoenolpyruvate + H2O <=> N,N'-Diacetyllegionaminate + Orthophosphate (R10304, EC 2.5.1.101). Catalysed by N,N'-diacetyllegionaminate synthase: neuB (DCC35_14845).
Nitrite <=> Ammonia. Ammonia + 2 H2O + 6 Ferricytochrome c <=> Nitrite + 6 Ferrocytochrome c + 6 H+ (R05712, EC 1.7.2.2). Catalysed by nitrite reductase (cytochrome c-552): DCC35_16515; cytochrome c nitrite reductase small subunit: nrfH (DCC35_16510).
Starch <=> D-Glucose 1-phosphate. Starch + Orthophosphate <=> Amylose + D-Glucose 1-phosphate (R02111, EC 2.4.1.1). Catalysed by pullulanase: pulA (DCC35_15050).
D-Glucose 1-phosphate <=> D-Glucose 6-phosphate (R08639, EC 5.4.2.2). Catalysed by phosphoglucomutase: DCC35_08895.
Thiosulfate <=> Tetrathionate. 2 Thiosulfate + 2 Ferricytochrome c <=> Tetrathionate + 2 Ferrocytochrome c (R00029, EC 1.8.2.2). Catalysed by thiosulfate dehydrogenase: DCC35_12075, DCC35_18535, DCC35_18540.
UDP-N-acetyl-alpha-D-glucosamine <=> UDP-N-acetyl-D-mannosamine (R00420, EC 5.1.3.14). Catalysed by UDP-N-acetylglucosamine 2-epimerase (non-hydrolysing): DCC35_18025.
Hexadecanoic acid <=> Palmitoyl-CoA. ATP + Hexadecanoic acid + CoA <=> AMP + Palmitoyl-CoA + Diphosphate (R01280, EC 6.2.1.3). Catalysed by long-chain-fatty-acid---CoA ligase: DCC35_02305, DCC35_09970.
Ubiquinone + NADH + H+ => Ubiquinol + NAD+. Ubiquinone + NADH + H+ + 4 H+ <=> Ubiquinol + NAD+ + 4 H+ (R11945, EC 7.1.1.2). Catalysed by NADH-quinone oxidoreductase subunit C: DCC35_20570; NADH-quinone oxidoreductase subunit D: DCC35_20565; NADH-quinone oxidoreductase subunit H: DCC35_17265; NADH-quinone oxidoreductase subunit I: DCC35_17270; NADH-quinone oxidoreductase subunit J: DCC35_17275; NADH-quinone oxidoreductase subunit K: DCC35_17280; NADH-quinone oxidoreductase subunit L: DCC35_17285; NADH-quinone oxidoreductase subunit M: DCC35_17290; NADH-quinone oxidoreductase subunit N: DCC35_17295; NADH dehydrogenase (ubiquinone) Fe-S protein 7: DCC35_20575.
D-Ribose 5-phosphate <=> 5-Phospho-alpha-D-ribose 1-diphosphate. ATP + D-Ribose 5-phosphate <=> AMP + 5-Phospho-alpha-D-ribose 1-diphosphate (R01049, EC 2.7.6.1). Catalysed by ribose-phosphate pyrophosphokinase: DCC35_08240, DCC35_09225.
2-Oxoadipate <=> Glutaryl-CoA. 2-Oxoadipate + CoA + NAD+ <=> Glutaryl-CoA + CO2 + NADH + H+ (R01933, EC 1.2.1.-). Catalysed by dihydrolipoyl dehydrogenase: lpdA, DCC35_15265; 2-oxoglutarate dehydrogenase E2 component (dihydrolipoamide succinyltransferase): DCC35_00100, DCC35_07985.
Malonyl-[acyl-carrier protein] + Hexadecanoyl-[acp] <=> 3-Oxostearoyl-[acp]. Hexadecanoyl-[acp] + Malonyl-[acyl-carrier protein] <=> 3-Oxostearoyl-[acp] + Acyl-carrier protein + CO2 (R07762, EC 2.3.1.179). Catalysed by 3-oxoacyl-[acyl-carrier-protein] synthase II: fabF.
3-Oxostearoyl-[acp] <=> (3R)-3-Hydroxyoctadecanoyl-[acyl-carrier protein]. 3-Oxostearoyl-[acp] + NADPH + H+ <=> (3R)-3-Hydroxyoctadecanoyl-[acyl-carrier protein] + NADP+ (R07763, EC 1.1.1.100). Catalysed by 3-oxoacyl-[acyl-carrier protein] reductase: fabG, DCC35_17615, DCC35_17735, DCC35_20095.
(2E)-Octadecenoyl-[acp] <=> Octadecanoyl-[acyl-carrier protein]. (2E)-Octadecenoyl-[acp] + NADH + H+ <=> Octadecanoyl-[acyl-carrier protein] + NAD+ (R07765, EC 1.3.1.9). Catalysed by enoyl-[acyl-carrier protein] reductase I: DCC35_08495.
Links beta-Carotene and Zeaxanthin. beta-Carotene + 4 Reduced ferredoxin + 2 H+ + 2 Oxygen <=> Zeaxanthin + 4 Oxidized ferredoxin + 2 H2O (R09747, EC 1.14.15.24). Catalysed by beta-carotene 3-hydroxylase: DCC35_01750.
CoA <=> Acyl-carrier protein. CoA + Apo-[acyl-carrier protein] <=> Adenosine 3',5'-bisphosphate + Acyl-carrier protein (R01625, EC 2.7.8.-). Catalysed by 4'-phosphopantetheinyl transferase: DCC35_17165.
Acyl-carrier protein <=> Pantetheine 4'-phosphate. Acyl-carrier protein + H2O <=> Pantetheine 4'-phosphate + Apo-[acyl-carrier protein] (R01623, EC 3.1.4.14). Catalysed by acyl carrier protein phosphodiesterase: DCC35_04725.
Acetoacetyl-CoA <=> Acetoacetate. Succinyl-CoA + Acetoacetate <=> Succinate + Acetoacetyl-CoA (R00410, EC 2.8.3.5). Catalysed by 3-oxoacid CoA-transferase subunit A: DCC35_14530; 3-oxoacid CoA-transferase subunit B: DCC35_14535.
Acetoacetyl-CoA <=> (S)-3-Hydroxybutanoyl-CoA. (S)-3-Hydroxybutanoyl-CoA + NADP+ <=> Acetoacetyl-CoA + NADPH + H+ (R01976, EC 1.1.1.157). Catalysed by 3-hydroxybutyryl-CoA dehydrogenase: DCC35_09600, DCC35_11650, DCC35_11655.
Methylmalonate <=> (R)-Methylmalonyl-CoA. Methylmalonate + CoA + ATP <=> (R)-Methylmalonyl-CoA + AMP + Diphosphate (R03383, EC 6.2.1.-). Catalysed by malonyl-CoA/methylmalonyl-CoA synthetase: DCC35_19060.
Propanoyl-CoA <=> 2-Methylacetoacetyl-CoA. Propanoyl-CoA + Acetyl-CoA <=> CoA + 2-Methylacetoacetyl-CoA (R00927, EC 2.3.1.16). Catalysed by acetyl-CoA acyltransferase: DCC35_02440.
L-Glutamate <=> L-Glutamine. L-Glutamine + H2O <=> L-Glutamate + Ammonia (R00256, EC 3.5.1.2, 6.3.5.5). Catalysed by glutaminase: DCC35_10580, DCC35_18640; carbamoyl-phosphate synthase large subunit: DCC35_00075; carbamoyl-phosphate synthase small subunit: DCC35_04470.
2-Oxoglutaramate <=> 2-Oxoglutarate. 2-Oxoglutaramate + H2O <=> 2-Oxoglutarate + Ammonia (R00269, EC 3.5.1.3). Catalysed by omega-amidase: DCC35_03200.
L-Glutamate <=> D-Glutamate (R00260, EC 5.1.1.3). Catalysed by glutamate racemase: murI (DCC35_17260).
2-Oxoglutarate <=> L-Glutamate. 2 L-Glutamate + NADP+ <=> L-Glutamine + 2-Oxoglutarate + NADPH + H+ (R00114, EC 1.4.1.13). Catalysed by glutamate synthase (NADPH) small chain: DCC35_14600.
L-Glutamate <=> (S)-1-Pyrroline-5-carboxylate. (S)-1-Pyrroline-5-carboxylate + NAD+ + 2 H2O <=> L-Glutamate + NADH + H+ (R00707, EC 1.2.1.88). Catalysed by 1-pyrroline-5-carboxylate dehydrogenase: pruA.
2-Oxoglutarate <=> L-Glutamate. L-Glutamate + NAD+ + H2O <=> 2-Oxoglutarate + Ammonia + NADH + H+ (R00243, EC 1.4.1.3). Catalysed by glutamate dehydrogenase (NAD(P)+): DCC35_01495.
